Thiamine metabolism in Myxococcus xanthus DK 1622
Subsystem of KBase model GCF_000012685.1, a genome-scale metabolic model of Myxococcus xanthus DK 1622. It holds 6 reactions and 6 genes.
The model file names no subsystems; reactions are grouped by the subsystem or pathway that their identifiers have in BiGG, VMH, KEGG or MetaCyc, so a group may be only a fragment of its pathway.

1. ATP:4-amino-5-hydroxymethyl-2-methylpyrimidine 5-phosphotransferase, EC 2.7.1.49
   ATP + Toxopyrimidine <=> ADP + H+ + 4-Amino-5-phosphomethyl-2-methylpyrimidine  (cytosol)
   Genes: thiD [MXAN_RS11050] and thiD [MXAN_RS24705]
   KEGG R03471

2. ATP:4-amino-2-methyl-5-phosphomethylpyrimidine phosphotransferase, EC 2.7.4.7
   ATP + H+ + 4-Amino-5-phosphomethyl-2-methylpyrimidine <=> ADP + 4-Amino-2-methyl-5-diphosphomethylpyrimidine  (cytosol)
   Genes: thiD [MXAN_RS11050] and thiD [MXAN_RS24705]
   KEGG R04509

3. 2-methyl-4-amino-5-hydroxymethylpyrimidine-diphosphate:4-methyl-5-(2-phosphoethyl)-thiazole 2-methyl-4-aminopyridine-5-methenyltransferase, EC 2.5.1.3
   4-Methyl-5--2-phosphoethyl-thiazole + 4-Amino-2-methyl-5-diphosphomethylpyrimidine <=> PPi + Thiamine phosphate  (cytosol)
   Genes: thiE [MXAN_RS24715]
   KEGG R03223

4. ATP:thiamin-phosphate phosphotransferase, EC 2.7.4.16
   ATP + H+ + Thiamine phosphate <=> ADP + TPP  (cytosol)
   Genes: thiL [MXAN_RS32425]
   KEGG R00617

5. glycine oxidase, EC 1.4.3.19
   Glycine => 3 H+ + Iminoglycine  (cytosol)
   Genes: thiO [MXAN_RS20545] and MXAN_RS22070
   KEGG R07463

6. 1-Deoxy-D-xylulose-5-phosphate pyruvate-lyase (carboxylating), EC 2.2.1.7
   Pyruvate + H+ + Glyceraldehyde3-phosphate => CO2 + 1-deoxy-D-xylulose5-phosphate  (cytosol)
   Genes: MXAN_RS22540
   KEGG R05636